One subsystem of AGORA2 Cutibacterium acnes HL053PA2, a genome-scale metabolic model of Cutibacterium acnes HL053PA2, version 2.01: 462 reactions and 118 genes (part 3 of 3).

reaction | equation | compartment | EC | gene rule | PMID
Sodium Proton Antiporter (H:Na Is 1:1) | proton [extracellular space] + Sodium [cytosol] ⇌ proton [cytosol] + Sodium [extracellular space] | several | - | HMPREF9565_RS06870 | -
Transport of Ammonium ion | Ammonium [extracellular space] ⇌ Ammonium [cytosol] | several | 3.2.1.18 | - | -
nitrate transport in via proton symport | proton [extracellular space] + Nitrate [extracellular space] → proton [cytosol] + Nitrate [cytosol] | several | - | HMPREF9565_RS0111470 | -
nitrate transport in via nitrite antiport | Nitrite [cytosol] + Nitrate [extracellular space] → Nitrite [extracellular space] + Nitrate [cytosol] | several | - | 765067.3.1221_9.peg | -
transport of D-Glucuronate Nisoldipine (M5) Glucuronide | Nisoldipine (M5) Glucuronide [extracellular space] → Nisoldipine (M5) Glucuronide [cytosol] | several | - | 765067.3.661_58.peg | -
beta-glucuronidase reaction product export Nisoldipine (M5) | Nisoldipine (M5) [cytosol] → Nisoldipine (M5) [extracellular space] | several | - | - | -
transport of D-Glucuronate Norverapamil Glucuronide | Norverapamil Glucuronide [extracellular space] → Norverapamil Glucuronide [cytosol] | several | - | 765067.3.661_58.peg | -
beta-glucuronidase reaction product export Norverapamil | Norverapamil [cytosol] → Norverapamil [extracellular space] | several | - | - | -
transport of D-Glucuronate N-Hydroxylated Phenacetin Glucuronide | N-Hydroxylated Phenacetin Glucuronide [extracellular space] → N-Hydroxylated Phenacetin Glucuronide [cytosol] | several | - | 765067.3.661_58.peg | -
beta-glucuronidase reaction product export N-Hydroxylated Phenacetin | N-Hydroxylated Phenacetin [cytosol] → N-Hydroxylated Phenacetin [extracellular space] | several | - | - | -
O2 transport in via diffusion | O2 [extracellular space] → O2 [cytosol] | several | - | - | -
transport of D-Glucuronate O-Desmethylepigalantamine Glucuronide | O-Desmethylepigalantamine Glucuronide [extracellular space] → O-Desmethylepigalantamine Glucuronide [cytosol] | several | - | 765067.3.661_58.peg | -
beta-glucuronidase reaction product export O-Desmethylepigalantamine | O-Desmethylepigalantamine [cytosol] → O-Desmethylepigalantamine [extracellular space] | several | - | - | -
transport of D-Glucuronate O-Desmethylgalantamine Glucuronide | O-Desmethylgalantamine Glucuronide [extracellular space] → O-Desmethylgalantamine Glucuronide [cytosol] | several | - | 765067.3.661_58.peg | -
beta-glucuronidase reaction product export O-Desmethylgalantamine | O-Desmethylgalantamine [cytosol] → O-Desmethylgalantamine [extracellular space] | several | - | - | -
transport of D-Glucuronate Etravarine Monohydroxylated Glucuronide (M7) | Etravarine Monohydroxylated Glucuronide (M7) [extracellular space] → Etravarine Monohydroxylated Glucuronide (M7) [cytosol] | several | - | 765067.3.661_58.peg | -
beta-glucuronidase reaction product export Etravarine Monohydroxylated (M1  M2  M3) | Etravarine Monohydroxylated (M1, M2, M3) [cytosol] → Etravarine Monohydroxylated (M1, M2, M3) [extracellular space] | several | - | - | -
transport of D-Glucuronate Phenobarbital O-Glucuronide | Phenobarbital O-Glucuronide [extracellular space] → Phenobarbital O-Glucuronide [cytosol] | several | - | 765067.3.661_58.peg | -
beta-glucuronidase reaction product export P-Hydroxyphenobarbital | P-Hydroxyphenobarbital [cytosol] → P-Hydroxyphenobarbital [extracellular space] | several | - | - | -
Oxalate secretion by diffusion | oxalate(2-) [cytosol] → oxalate(2-) [extracellular space] | several | - | - | -
Lead (Pb+2) ABC transporter | ATP [cytosol] + Water [cytosol] + Lead [cytosol] → ADP [cytosol] + proton [cytosol] + Lead [extracellular space] + hydrogenphosphate [cytosol] | several | - | HMPREF9565_RS01550 or HMPREF9565_RS05255 | -
L-phenylalanine reversible transport via proton symport | proton [extracellular space] + L-phenylalanine [extracellular space] ⇌ proton [cytosol] + L-phenylalanine [cytosol] | several | - | 765067.3.1715_17.peg or 765067.3.505_17.peg | -
transport of D-Glucuronate 3-(3-hydroxyphenyl)propionate glucuronide | 3-(3-Hydroxyphenyl)Propionate Glucuronide [extracellular space] → 3-(3-Hydroxyphenyl)Propionate Glucuronide [cytosol] | several | - | 765067.3.661_58.peg | -
beta-glucuronidase reaction product export 3-(3-hydroxyphenyl)propionate | p-hydroxyphenylpropionic acid [cytosol] → p-hydroxyphenylpropionic acid [extracellular space] | several | - | - | -
transport of D-Glucuronate Phenacetin Glucuronide | Phenacetin Glucuronide [extracellular space] → Phenacetin Glucuronide [cytosol] | several | - | 765067.3.661_58.peg | -
pimelate transport via diffusion, reversible | Pimelate [extracellular space] ⇌ Pimelate [cytosol] | several | - | - | -
phosphate transport via ABC system | ATP [cytosol] + Water [cytosol] + hydrogenphosphate [extracellular space] → ADP [cytosol] + proton [cytosol] + 2 hydrogenphosphate [cytosol] | several | 3.6.3.27 | HMPREF9565_RS06405 and HMPREF9565_RS06390 and HMPREF9565_RS06400 and HMPREF9565_RS06395 | -
Transport of Orthophosphate | proton [extracellular space] + hydrogenphosphate [extracellular space] ⇌ proton [cytosol] + hydrogenphosphate [cytosol] | several | 3.2.1.18 | HMPREF9565_RS08920 | -
Pantothenate sodium symporter | Sodium [extracellular space] + (R)-Pantothenate [extracellular space] → Sodium [cytosol] + (R)-Pantothenate [cytosol] | several | - | - | -
Propionate transport via proton symport reversible | proton [cytosol] + Propionate [cytosol] ⇌ proton [extracellular space] + Propionate [extracellular space] | several | - | - | -
Diphosphate exporter | Diphosphate [cytosol] → Diphosphate [extracellular space] | several | - | HMPREF9565_RS08920 | -
transport of D-Glucuronate Probenecid Acyl Beta-D-Glucuronide | Probenecid Acyl Beta-D-Glucuronide [extracellular space] → Probenecid Acyl Beta-D-Glucuronide [cytosol] | several | - | 765067.3.661_58.peg | -
beta-glucuronidase reaction product export Probenecid | Probenecid [cytosol] → Probenecid [extracellular space] | several | - | - | -
transport of D-Glucuronate Prontosil Glucuronide | Prontosil Glucuronide [extracellular space] → Prontosil Glucuronide [cytosol] | several | - | 765067.3.661_58.peg | -
beta-glucuronidase reaction product export Prontosil | Prontosil [cytosol] → Prontosil [extracellular space] | several | - | - | -
transport of D-Glucuronate Propranolol Glucuronide | Propranolol Glucuronide [extracellular space] → Propranolol Glucuronide [cytosol] | several | - | 765067.3.661_58.peg | -
beta-glucuronidase reaction product export Propranolol | Propranolol [cytosol] → Propranolol [extracellular space] | several | - | - | -
L-proline transport via ABC system | ATP [cytosol] + Water [cytosol] + L-proline [extracellular space] → ADP [cytosol] + proton [cytosol] + hydrogenphosphate [cytosol] + L-proline [cytosol] | several | - | (HMPREF9565_RS10430 or HMPREF9565_RS06100) or HMPREF9565_RS06115 | -
transport of D-Glucuronate Paroxetine Mii Glucuronide | Paroxetine Mii Glucuronide [extracellular space] → Paroxetine Mii Glucuronide [cytosol] | several | - | 765067.3.661_58.peg | -
beta-glucuronidase reaction product export Paroxetine Mii | Paroxetine Mii [cytosol] → Paroxetine Mii [extracellular space] | several | - | - | -
transport of D-Glucuronate Paroxetine Mi Glucuronide | Paroxetine Mi Glucuronide [extracellular space] → Paroxetine Mi Glucuronide [cytosol] | several | - | 765067.3.661_58.peg | -
beta-glucuronidase reaction product export Paroxetine Mi | Paroxetine Mi [cytosol] → Paroxetine Mi [extracellular space] | several | - | - | -
transport of D-Glucuronate pitavastatin-glucuronide | pitavastatin-glucuronide [extracellular space] → pitavastatin-glucuronide [cytosol] | several | - | 765067.3.661_58.peg | -
beta-glucuronidase reaction product export pitavastatin | pitavastatin [cytosol] → pitavastatin [extracellular space] | several | - | - | -
transport of D-Glucuronate pravastatin glucuronide | pravastatin glucuronide [extracellular space] → pravastatin glucuronide [cytosol] | several | - | 765067.3.661_58.peg | -
beta-glucuronidase reaction product export pravastatin | pravastatin [cytosol] → pravastatin [extracellular space] | several | - | - | -
Pyridoxine transport via ECF transporter | ATP [cytosol] + Water [cytosol] + Pyridoxine [extracellular space] → ADP [cytosol] + proton [cytosol] + hydrogenphosphate [cytosol] + Pyridoxine [cytosol] | several | - | - | -
transport of D-Glucuronate Lactam N-Glucuronide Of R406 | Lactam N-Glucuronide Of R406 [extracellular space] → Lactam N-Glucuronide Of R406 [cytosol] | several | - | 765067.3.661_58.peg | -
beta-glucuronidase reaction product export R406 | R406 [cytosol] → R406 [extracellular space] | several | - | - | -
transport of D-Glucuronate Glucuronide R529 | Glucuronide R529 [extracellular space] → Glucuronide R529 [cytosol] | several | - | 765067.3.661_58.peg | -
beta-glucuronidase reaction product export R529 | R529 [cytosol] → R529 [extracellular space] | several | - | - | -
Transport of regorafenib-glucuronide | regorafenib-N-ß-glucuronide [extracellular space] → regorafenib-N-ß-glucuronide [cytosol] | several | - | 765067.3.661_58.peg | -
beta-glucuronidase reaction product export regorafenib | Regorafenib [cytosol] → Regorafenib [extracellular space] | several | - | - | -
transport of D-Glucuronate Repaglinide Acyl-Beta-D-Glucuronide | Repaglinide Acyl-Beta-D-Glucuronide [extracellular space] → Repaglinide Acyl-Beta-D-Glucuronide [cytosol] | several | - | 765067.3.661_58.peg | -
beta-glucuronidase reaction product export Repaglinide | Repaglinide [cytosol] → Repaglinide [extracellular space] | several | - | - | -
transport of D-Glucuronate SKF 104557 Carbamyl Glucuronide | SKF 104557 Carbamyl Glucuronide [extracellular space] → SKF 104557 Carbamyl Glucuronide [cytosol] | several | - | 765067.3.661_58.peg | -
beta-glucuronidase reaction product export SKF 104557  (N-Despropyl Ropinirole) | SKF 104557 (N-Despropyl Ropinirole) [cytosol] → SKF 104557 (N-Despropyl Ropinirole) [extracellular space] | several | - | - | -
transport of D-Glucuronate SKF 96990 Glucuronide | SKF 96990 Glucuronide [extracellular space] → SKF 96990 Glucuronide [cytosol] | several | - | 765067.3.661_58.peg | -
beta-glucuronidase reaction product export SKF 96990 | SKF 96990 [cytosol] → SKF 96990 [extracellular space] | several | - | - | -
transport of D-Glucuronate SKF 89124 Glucuronide | SKF 89124 Glucuronide [extracellular space] → SKF 89124 Glucuronide [cytosol] | several | - | 765067.3.661_58.peg | -
beta-glucuronidase reaction product export Hydroxy Ropinirole | Hydroxy Ropinirole [cytosol] → Hydroxy Ropinirole [extracellular space] | several | - | - | -
transport of D-Glucuronate rosuvastatin-glucuronide | rosuvastatin-glucuronide [extracellular space] → rosuvastatin-glucuronide [cytosol] | several | - | 765067.3.661_58.peg | -
beta-glucuronidase reaction product export rosuvastatin | rosuvastatin [cytosol] → rosuvastatin [extracellular space] | several | - | - | -
transport of D-Glucuronate R-6-Hydroxywarfarin Glucuronate | R-6-Hydroxywarfarin Glucuronate [extracellular space] → R-6-Hydroxywarfarin Glucuronate [cytosol] | several | - | 765067.3.661_58.peg | -
beta-glucuronidase reaction product export R-6-Hydroxywarfarin | R-6-Hydroxywarfarin [cytosol] → R-6-Hydroxywarfarin [extracellular space] | several | - | - | -
transport of D-Glucuronate R-7-Hydroxy Warfarin Glucuronate | R-7-Hydroxy Warfarin Glucuronate [extracellular space] → R-7-Hydroxy Warfarin Glucuronate [cytosol] | several | - | 765067.3.661_58.peg | -
beta-glucuronidase reaction product export R-7-Hydroxywarfarin | R-7-Hydroxywarfarin [cytosol] → R-7-Hydroxywarfarin [extracellular space] | several | - | - | -
transport of D-Glucuronate R-8-Hydroxywarfarin Glucuronate | R-8-Hydroxywarfarin Glucuronate [extracellular space] → R-8-Hydroxywarfarin Glucuronate [cytosol] | several | - | 765067.3.661_58.peg | -
beta-glucuronidase reaction product export R-8-Hydroxywarfarin | R-8-Hydroxywarfarin [cytosol] → R-8-Hydroxywarfarin [extracellular space] | several | - | - | -
salicin transport via PEP:Pyr PTS | Phosphoenolpyruvate [cytosol] + Salicin [extracellular space] → Pyruvate [cytosol] + Salicin 6-phosphate [cytosol] | several | - | HMPREF9565_RS06340 and HMPREF9565_RS03530 and HMPREF9565_RS03530 and HMPREF9565_RS03530 and unknown gene | -
D sorbitol transport via PEPPyr PTS | Phosphoenolpyruvate [cytosol] + D-glucitol [extracellular space] → Pyruvate [cytosol] + D-Sorbitol 6-phosphate [cytosol] | several | - | HMPREF9565_RS10400 and HMPREF9565_RS10395 and unknown gene and (HMPREF9565_RS06320 or HMPREF9565_RS10390) and HMPREF9565_RS06340 | -
beta-glucuronidase reaction product export Sb-611855 (Intermediate Of M3) | Sb-611855 (Intermediate Of M3) [cytosol] → Sb-611855 (Intermediate Of M3) [extracellular space] | several | - | - | -
beta-glucuronidase reaction product export Sb_Y (Intermediate Of M4) | Sb_Y (Intermediate Of M4) [cytosol] → Sb_Y (Intermediate Of M4) [extracellular space] | several | - | - | -
transport of D-Glucuronate SCH 488128 | SCH 488128 [extracellular space] → SCH 488128 [cytosol] | several | - | 765067.3.661_58.peg | -
transport of D-Glucuronate SCH 57871 Glucuronide | SCH 57871 Glucuronide [extracellular space] → SCH 57871 Glucuronide [cytosol] | several | - | 765067.3.661_58.peg | -
beta-glucuronidase reaction product export SCH 57871 | SCH 57871 [cytosol] → SCH 57871 [extracellular space] | several | - | - | -
transport of D-Glucuronate Nw 1689 Acyl Glucuronide | Nw 1689 Acyl Glucuronide [extracellular space] → Nw 1689 Acyl Glucuronide [cytosol] | several | - | 765067.3.661_58.peg | -
beta-glucuronidase reaction product export Nw 1689 (N-Dealkylated Safinamide) | Nw 1689 (N-Dealkylated Safinamide) [cytosol] → Nw 1689 (N-Dealkylated Safinamide) [extracellular space] | several | - | - | -
transport of D-Glucuronate Sulfathiazole Glucuronide | Sulfathiazole Glucuronide [extracellular space] → Sulfathiazole Glucuronide [cytosol] | several | - | 765067.3.661_58.peg | -
beta-glucuronidase reaction product export Sulfathiazole | Sulfathiazole [cytosol] → Sulfathiazole [extracellular space] | several | - | - | -
transport of D-Glucuronate simvastatin-acyl-glucuronide | simvastatin-acyl-glucuronide [extracellular space] → simvastatin-acyl-glucuronide [cytosol] | several | - | 765067.3.661_58.peg | -
transport of D-Glucuronate 2-Sulfamoylacetylphenol Glucuronide | 2-Sulfamoylacetylphenol Glucuronide [extracellular space] → 2-Sulfamoylacetylphenol Glucuronide [cytosol] | several | - | 765067.3.661_58.peg | -
beta-glucuronidase reaction product export 2-Sulfamoylacetylphenol | 2-Sulfamoylacetylphenol [cytosol] → 2-Sulfamoylacetylphenol [extracellular space] | several | - | - | -
beta-glucuronidase reaction product export simvastatin dihydroxy acid form | simvastatin dihydroxy acid form [cytosol] → simvastatin dihydroxy acid form [extracellular space] | several | - | - | -
transport of D-Glucuronate SN38 glucuronide | SN38 glucuronide [extracellular space] → SN38 glucuronide [cytosol] | several | - | 765067.3.661_58.peg | -
beta-glucuronidase reaction product export SN-38 (active metabolite of irinotecan) | SN-38 [cytosol] → SN-38 [extracellular space] | several | - | - | -
sulfate transport in via proton symport | proton [extracellular space] + sulfate [extracellular space] ⇌ proton [cytosol] + sulfate [cytosol] | several | - | - | -
spermidine transport via ABC system | ATP [cytosol] + Water [cytosol] + Spermidine [extracellular space] → ADP [cytosol] + proton [cytosol] + hydrogenphosphate [cytosol] + Spermidine [cytosol] | several | 3.6.3.31 | - | -
transport of D-Glucuronate Sulfinpyrazone Glucuronide | Sulfinpyrazone Glucuronide [extracellular space] → Sulfinpyrazone Glucuronide [cytosol] | several | - | 765067.3.661_58.peg | -
transport of D-Glucuronate Sulfinpyrazone Sulfone Glucuronide | Sulfinpyrazone Sulfone Glucuronide [extracellular space] → Sulfinpyrazone Sulfone Glucuronide [cytosol] | several | - | 765067.3.661_58.peg | -
beta-glucuronidase reaction product export Sulfinpyrazone Sulfone | Sulfinpyrazone Sulfone [cytosol] → Sulfinpyrazone Sulfone [extracellular space] | several | - | - | -
beta-glucuronidase reaction product export Sulfinpyrazone | Sulfinpyrazone [cytosol] → Sulfinpyrazone [extracellular space] | several | - | - | -
transport of D-Glucuronate Sitagliptin M3 (Ether Glucuronide Conjugate Of A Hydroxylated Derivative) | Sitagliptin M3 (Ether Glucuronide Conjugate Of A Hydroxylated Derivative) [extracellular space] → Sitagliptin M3 (Ether Glucuronide Conjugate Of A Hydroxylated Derivative) [cytosol] | several | - | 765067.3.661_58.peg | -
transport of D-Glucuronate Sitagliptin M4 (N-Carbomyl Glucuronide Conjugate) | Sitagliptin M4 (N-Carbomyl Glucuronide Conjugate) [extracellular space] → Sitagliptin M4 (N-Carbomyl Glucuronide Conjugate) [cytosol] | several | - | 765067.3.661_58.peg | -
beta-glucuronidase reaction product export Sitagliptin | Sitagliptin [cytosol] → Sitagliptin [extracellular space] | several | - | - | -
succinate transport via proton symport | proton [extracellular space] + Succinate [extracellular space] ⇌ proton [cytosol] + Succinate [cytosol] | several | - | - | -
sucrose transport via PEP:Pyr PTS | Phosphoenolpyruvate [cytosol] + Sucrose [extracellular space] → Pyruvate [cytosol] + Sucrose 6-phosphate [cytosol] | several | 2.7.1.69 | unknown genes and HMPREF9565_RS06340 and unknown gene | -
transport of D-Glucuronate S-4-Hydroxywarfarin Glucuronate | S-4-Hydroxywarfarin Glucuronate [extracellular space] → S-4-Hydroxywarfarin Glucuronate [cytosol] | several | - | 765067.3.661_58.peg | -
beta-glucuronidase reaction product export S-4-Hydroxywarfarin | S-4-Hydroxywarfarin [cytosol] → S-4-Hydroxywarfarin [extracellular space] | several | - | - | -
transport of D-Glucuronate S-6-Hydroxywarfarin Glucuronate | S-6-Hydroxywarfarin Glucuronate [extracellular space] → S-6-Hydroxywarfarin Glucuronate [cytosol] | several | - | 765067.3.661_58.peg | -
beta-glucuronidase reaction product export S-6-Hydroxywarfarin | S-6-Hydroxywarfarin [cytosol] → S-6-Hydroxywarfarin [extracellular space] | several | - | - | -
transport of D-Glucuronate N-(2-Methyl-3-Chlorophenyl)-Anthranilic Acid | N-(2-Methyl-3-Chlorophenyl)-Anthranilic Acid [extracellular space] → N-(2-Methyl-3-Chlorophenyl)-Anthranilic Acid [cytosol] | several | - | 765067.3.661_58.peg | -
transport of D-Glucuronate Troglitazone Glucuronide | Troglitazone Glucuronide [extracellular space] → Troglitazone Glucuronide [cytosol] | several | - | 765067.3.661_58.peg | -
beta-glucuronidase reaction product export Troglitazone | Troglitazone [cytosol] → Troglitazone [extracellular space] | several | - | - | -
Thiamine Transport in via Proton Antiport | proton [cytosol] + Thiamin [extracellular space] ⇌ proton [extracellular space] + Thiamin [cytosol] | several | - | HMPREF9565_RS05100 or HMPREF9565_RS01215 | -
beta-glucuronidase reaction product export thiomethyl-sulphoxide-conjugate-acetaminophen | thiomethyl-sulphoxide-conjugate-acetaminophen [cytosol] → thiomethyl-sulphoxide-conjugate-acetaminophen [extracellular space] | several | - | - | -
beta-glucuronidase reaction product export Tolfenamic Acid 1A | Tolfenamic Acid 1A [cytosol] → Tolfenamic Acid 1A [extracellular space] | several | - | - | -
beta-glucuronidase reaction product export Tolfenamic Acid 1B | Tolfenamic Acid 1B [cytosol] → Tolfenamic Acid 1B [extracellular space] | several | - | - | -
beta-glucuronidase reaction product export Tolfenamic Acid 1X | Tolfenamic Acid 1X [cytosol] → Tolfenamic Acid 1X [extracellular space] | several | - | - | -
beta-glucuronidase reaction product export Tolfenamic Acid 2A | Tolfenamic Acid 2A [cytosol] → Tolfenamic Acid 2A [extracellular space] | several | - | - | -
beta-glucuronidase reaction product export Tolfenamic Acid 2 | Tolfenamic Acid 2 [cytosol] → Tolfenamic Acid 2 [extracellular space] | several | - | - | -
beta-glucuronidase reaction product export Tolfenamic Acid 3 | Tolfenamic Acid 3 [cytosol] → Tolfenamic Acid 3 [extracellular space] | several | - | - | -
beta-glucuronidase reaction product export Tolfenamic Acid 4 | Tolfenamic Acid 4 [cytosol] → Tolfenamic Acid 4 [extracellular space] | several | - | - | -
transport of D-Glucuronate N-(2-Hydroxymethyl-3-Chlorophenyl)-Anthranilic Acid | N-(2-Hydroxymethyl-3-Chlorophenyl)-Anthranilic Acid [extracellular space] → N-(2-Hydroxymethyl-3-Chlorophenyl)-Anthranilic Acid [cytosol] | several | - | 765067.3.661_58.peg | -
transport of D-Glucuronate N-(2-Hydroxymethyl-3-Chloro-4-Hydroxyphenyl)-Anthranilic Acid | N-(2-Hydroxymethyl-3-Chloro-4-Hydroxyphenyl)-Anthranilic Acid [extracellular space] → N-(2-Hydroxymethyl-3-Chloro-4-Hydroxyphenyl)-Anthranilic Acid [cytosol] | several | - | 765067.3.661_58.peg | -
transport of D-Glucuronate N-(2-Formyl-3-Chlorophenyl) Anthranilic Acid | N-(2-Formyl-3-Chlorophenyl) Anthranilic Acid [extracellular space] → N-(2-Formyl-3-Chlorophenyl) Anthranilic Acid [cytosol] | several | - | 765067.3.661_58.peg | -
transport of D-Glucuronate Tolfenamic Acid M4A | Tolfenamic Acid M4A [extracellular space] → Tolfenamic Acid M4A [cytosol] | several | - | 765067.3.661_58.peg | -
transport of D-Glucuronate N-(2-Methyl-3- Chloro-4-Hydroxyphenyl)-Anthranilic Acid | N-(2-Methyl-3- Chloro-4-Hydroxyphenyl)-Anthranilic Acid [extracellular space] → N-(2-Methyl-3- Chloro-4-Hydroxyphenyl)-Anthranilic Acid [cytosol] | several | - | 765067.3.661_58.peg | -
transport of D-Glucuronate Tolfenamic Acid M5A | Tolfenamic Acid M5A [extracellular space] → Tolfenamic Acid M5A [cytosol] | several | - | 765067.3.661_58.peg | -
transport of D-Glucuronate Tolfenamic Acid M5B | Tolfenamic Acid M5B [extracellular space] → Tolfenamic Acid M5B [cytosol] | several | - | 765067.3.661_58.peg | -
transport of D-Glucuronate N-(2-Carboxy-3-Chlorophenyl)-Anthranilic Acid | N-(2-Carboxy-3-Chlorophenyl)-Anthranilic Acid [extracellular space] → N-(2-Carboxy-3-Chlorophenyl)-Anthranilic Acid [cytosol] | several | - | 765067.3.661_58.peg | -
transport of D-Glucuronate N-(2-Methyl-3-Chloro-4-Metoxyphenyl)-Anthranilic Acid | N-(2-Methyl-3-Chloro-4-Metoxyphenyl)-Anthranilic Acid [extracellular space] → N-(2-Methyl-3-Chloro-4-Metoxyphenyl)-Anthranilic Acid [cytosol] | several | - | 765067.3.661_58.peg | -
beta-glucuronidase reaction product export Tolfenamic Acid | Tolfenamic Acid [cytosol] → Tolfenamic Acid [extracellular space] | several | - | - | -
transport of D-Glucuronate Telmisartan Glucuronide | Telmisartan Glucuronide [extracellular space] → Telmisartan Glucuronide [cytosol] | several | - | 765067.3.661_58.peg | -
beta-glucuronidase reaction product export Telmisartan | Telmisartan [cytosol] → Telmisartan [extracellular space] | several | - | - | -
beta-glucuronidase reaction product export thiomethyl-conjugate-acetaminophen | thiomethyl-conjugate-acetaminophen [cytosol] → thiomethyl-conjugate-acetaminophen [extracellular space] | several | - | - | -
transport of D-Glucuronate Tolcapone N-Acetyl Amino Glucuronide | Tolcapone N-Acetyl Amino Glucuronide [extracellular space] → Tolcapone N-Acetyl Amino Glucuronide [cytosol] | several | - | 765067.3.661_58.peg | -
beta-glucuronidase reaction product export Tolcapone N-Acetyl Amino Metabolite | Tolcapone N-Acetyl Amino Metabolite [cytosol] → Tolcapone N-Acetyl Amino Metabolite [extracellular space] | several | - | - | -
transport of D-Glucuronate Tolcapone Amine Glucuronide | Tolcapone Amine Glucuronide [extracellular space] → Tolcapone Amine Glucuronide [cytosol] | several | - | 765067.3.661_58.peg | -
beta-glucuronidase reaction product export Tolcapone Amine Derivative | Tolcapone Amine Derivative [cytosol] → Tolcapone Amine Derivative [extracellular space] | several | - | - | -
transport of D-Glucuronate Tolcapone 3-Beta-D-Glucuronide | Tolcapone 3-Beta-D-Glucuronide [extracellular space] → Tolcapone 3-Beta-D-Glucuronide [cytosol] | several | - | 765067.3.661_58.peg | -
beta-glucuronidase reaction product export Tolcapone?è | Tolcapone [cytosol] → Tolcapone [extracellular space] | several | - | - | -
beta-glucuronidase reaction product export Tempol Hydroxylamine | Tempol Hydroxylamine [cytosol] → Tempol Hydroxylamine [extracellular space] | several | - | - | -
transport of D-Glucuronate Tempol 1-O-Glucuronide And 4-O-Glucoside | Tempol 1-O-Glucuronide And 4-O-Glucoside [extracellular space] → Tempol 1-O-Glucuronide And 4-O-Glucoside [cytosol] | several | - | 765067.3.661_58.peg | -
transport of D-Glucuronate Tempol 4-O-Glucuronide | Tempol 4-O-Glucuronide [extracellular space] → Tempol 4-O-Glucuronide [cytosol] | several | - | 765067.3.661_58.peg | -
beta-glucuronidase reaction product export Tempol 4-O-Glucoside | Tempol 4-O-Glucoside [cytosol] → Tempol 4-O-Glucoside [extracellular space] | several | - | - | -
trehalose transport via PEP:Pyr PTS | Phosphoenolpyruvate [cytosol] + Trehalose [extracellular space] → Pyruvate [cytosol] + alpha,alpha-Trehalose 6-phosphate [cytosol] | several | 2.7.1.69 | unknown genes and HMPREF9565_RS06340 and unknown gene | -
L-tryptophan reversible transport via proton symport | proton [extracellular space] + L-tryptophan [extracellular space] ⇌ proton [cytosol] + L-tryptophan [cytosol] | several | - | 765067.3.1715_17.peg or 765067.3.505_17.peg | -
transport of D-Glucuronate thiomethyl-sulphoxide-acetaminophen-glucuronide | thiomethyl-sulphoxide-acetaminophen-glucuronide [extracellular space] → thiomethyl-sulphoxide-acetaminophen-glucuronide [cytosol] | several | - | 765067.3.661_58.peg | -
L-tyrosine reversible transport via proton symport | proton [extracellular space] + L-tyrosine [extracellular space] ⇌ proton [cytosol] + L-tyrosine [cytosol] | several | - | 765067.3.1715_17.peg or 765067.3.505_17.peg | -
uracil transport in via proton symport reversible | proton [extracellular space] + uracil [extracellular space] ⇌ proton [cytosol] + uracil [cytosol] | several | - | (HMPREF9565_RS01215 or HMPREF9565_RS05100) or HMPREF9565_RS05520 | -
L-valine reversible transport via proton symport | proton [extracellular space] + L-valine [extracellular space] ⇌ proton [cytosol] + L-valine [cytosol] | several | - | HMPREF9565_RS08825 | -
L-Valine Transport in via Sodium Symport | Sodium [extracellular space] + L-valine [extracellular space] → Sodium [cytosol] + L-valine [cytosol] | several | - | 765067.3.515_27.peg | -
Transport of estriol-16-glucuronide | 16-Glucuronide-estriol [extracellular space] → 16-Glucuronide-estriol [cytosol] | several | - | 765067.3.661_58.peg | -
Postulated Transport Reaction | Riboflavin [extracellular space] ⇌ Riboflavin [cytosol] | several | - | 765067.3.96.peg | -
Y+Lat2 Utilized Transport | L-arginine [extracellular space] + Ornithine [cytosol] ⇌ L-arginine [cytosol] + Ornithine [extracellular space] | several | - | 765067.3.1770.peg or 765067.3.2221.peg | -
Major Facilitator(MFS) TCDB:2.A.1.14.6 | Chloride [extracellular space] ⇌ Chloride [cytosol] | several | - | WP_002515888.1 or HMPREF9565_RS07645 | -
Major Facilitator (Mfs) Tcdb:2.A.18.8.1 | proton [extracellular space] + L-serine [extracellular space] → proton [cytosol] + L-serine [cytosol] | several | - | - | -
Major Facilitator (Mfs) Tcdb:2.A.1.44.1 | L-serine [extracellular space] ⇌ L-serine [cytosol] | several | - | 765067.3.920_12.peg | -
Copper transport via ABC system | ATP [cytosol] + Cu2+ [extracellular space] + Water [cytosol] → ADP [cytosol] + Cu2+ [cytosol] + proton [cytosol] + hydrogenphosphate [cytosol] | several | 3.6.3.4 | HMPREF9565_RS01550 or HMPREF9565_RS05255 | -
Copper export via ATPase | ATP [cytosol] + Cu2+ [cytosol] + Water [cytosol] → ADP [cytosol] + Cu2+ [extracellular space] + proton [cytosol] + hydrogenphosphate [cytosol] | several | 3.6.3, 3.6.3.4 | HMPREF9565_RS05255 or HMPREF9565_RS01550 | -
transport of D-Glucuronate Hesperetin 3-O-Glucuronide (Aglycone Of Hesperidin) | Hesperetin 3-O-Glucuronide (Aglycone Of Hesperidin) [extracellular space] → Hesperetin 3-O-Glucuronide (Aglycone Of Hesperidin) [cytosol] | several | - | 765067.3.661_58.peg | -
beta-glucuronidase reaction product export Hesperetin 3-O-Glucuronide (Aglycone Of Hesperidin) | Hesperetin 3-O-Glucuronide (Aglycone Of Hesperidin) [cytosol] → Hesperetin 3-O-Glucuronide (Aglycone Of Hesperidin) [extracellular space] | several | - | - | -
transport of D-Glucuronate Hesperetin 7-O-Glucuronide (Aglycone Of Hesperidin) | Hesperetin 7-O-Glucuronide (Aglycone Of Hesperidin) [extracellular space] → Hesperetin 7-O-Glucuronide (Aglycone Of Hesperidin) [cytosol] | several | - | 765067.3.661_58.peg | -
beta-glucuronidase reaction product export Hesperetin 7-O-Glucuronide (Aglycone Of Hesperidin) | Hesperetin 7-O-Glucuronide (Aglycone Of Hesperidin) [cytosol] → Hesperetin 7-O-Glucuronide (Aglycone Of Hesperidin) [extracellular space] | several | - | - | -
magnesium transport via ABC system | ATP [cytosol] + Water [cytosol] + magnesium [extracellular space] → ADP [cytosol] + proton [cytosol] + magnesium [cytosol] + hydrogenphosphate [cytosol] | several | 3.6.3.2 | - | -
magnesium transport in/out via permease (no H+) | magnesium [cytosol] ⇌ magnesium [extracellular space] | several | - | (WP_002543064.1 or WP_002515179.1) or HMPREF9565_RS00875 | -
D-ribose transport out via ABC system | ATP [cytosol] + Water [cytosol] + D-ribose [cytosol] → ADP [cytosol] + proton [cytosol] + hydrogenphosphate [cytosol] + D-ribose [extracellular space] | several | - | HMPREF9565_RS07945 and HMPREF9565_RS07960 and HMPREF9565_RS07955 and HMPREF9565_RS07965 | -
D-ribose transport via ABC system | ATP [cytosol] + Water [cytosol] + D-ribose [extracellular space] → ADP [cytosol] + proton [cytosol] + hydrogenphosphate [cytosol] + D-ribose [cytosol] | several | 3.6.3.17 | HMPREF9565_RS07960 and HMPREF9565_RS07945 and HMPREF9565_RS07965 and HMPREF9565_RS07955 | -
transport of D-Glucuronate N-(2-Methyl-3-Chloro-5-Hydroxyphenyl)-Anthranilic Acid | N-(2-Methyl-3-Chloro-5-Hydroxyphenyl)-Anthranilic Acid [extracellular space] → N-(2-Methyl-3-Chloro-5-Hydroxyphenyl)-Anthranilic Acid [cytosol] | several | - | 765067.3.661_58.peg | -
beta-glucuronidase reaction product export N-(2-Methyl-3-Chloro-5-Hydroxyphenyl)-Anthranilic Acid | N-(2-Methyl-3-Chloro-5-Hydroxyphenyl)-Anthranilic Acid [cytosol] → N-(2-Methyl-3-Chloro-5-Hydroxyphenyl)-Anthranilic Acid [extracellular space] | several | - | - | -

Subsystem: Transport, extracellular